Lipoic acid metabolism in Halogeometricum borinquense (strain ATCC 700274 / DSM 11551 / JCM 10706 / PR3)
Subsystem of Path2Models BMID000000141897, a genome-scale metabolic model of Halogeometricum borinquense (strain ATCC 700274 / DSM 11551 / JCM 10706 / PR3). It holds 4 reactions and 4 genes.
The model assigns no subsystems; reactions are grouped by the KEGG pathway of their KEGG reaction, so a group may be only a fragment of its pathway. Arrows are two-way because the pipeline did not curate directions.

1. octanoyl-[acp]:sulfur sulfurtransferase (MNXR60507_i), EC 2.8.1.8
   2 5'-deoxyadenosine + 2 L-methionine zwitterion + Lipoyl-[acp] <-> 2 S-adenosyl-L-methionine + 2 a sulfur acceptor + octanoyl-[acyl-carrier protein]  (intracellular)
   Genes: lipA [Hbor_02980] or lipA [Hbor_39900]
   KEGG R07768

2. protein N6-(octanoyl)lysine:sulfur sulfurtransferase (MNXR60506_i), EC 2.8.1.8
   2 5'-deoxyadenosine + 2 L-methionine zwitterion + a [lipoyl-carrier protein] N6-lipoyl-L-lysine <-> 2 S-adenosyl-L-methionine + Protein N6-(octanoyl)lysine + 2 a sulfur acceptor  (intracellular)
   Genes: lipA [Hbor_02980] or lipA [Hbor_39900]
   KEGG R07767

3. R07771 (MNXR60509_i), EC 2.7.7.63
   AMP + a [lipoyl-carrier protein] N6-lipoyl-L-lysine <-> lipoyl-AMP(1-) + apoprotein  (intracellular)
   Genes: HBOR_RS12720 [Hbor_26350]
   KEGG R07771

4. ATP:lipoate adenylyltransferase (MNXR8719_i), EC 2.7.7.63
   H(+) + lipoate + ATP <-> diphosphate(3-) + lipoyl-AMP(1-)  (intracellular)
   Genes: HBOR_RS12720 [Hbor_26350] or MetaCyc_GCNS_397_MONOMER or MetaCyc_GCNS_2634_MONOMER
   KEGG R07770

Genes: lipA, HBOR_RS12720, MetaCyc_GCNS_397_MONOMER, MetaCyc_GCNS_2634_MONOMER